One subsystem of EMBL GEMs Klebsiella pneumoniae subsp pneumoniae HS11286, a genome-scale metabolic model of Klebsiella pneumoniae subsp pneumoniae HS11286: 8 reactions and 11 genes.
The model file names no subsystems; reactions are grouped by the subsystem or pathway that their identifiers have in BiGG, VMH, KEGG or MetaCyc, so a group may be only a fragment of its pathway.

reaction | equation | compartment | EC | gene rule | PMID
Isocitrate lyase | Isocitrate -> Glyoxylate + Succinate | cytosol | 4.1.3.1 | YP_005224530.1 | -
Malate synthase | Acetyl-CoA + Glyoxylate + H2O -> Coenzyme A + H+ + L-Malate | cytosol | 2.3.3.9 | YP_005224529.1 | -
Malic enzyme (NAD) | L-Malate + Nicotinamide adenine dinucleotide -> CO2 + Nicotinamide adenine dinucleotide - reduced + Pyruvate | cytosol | 1.1.1.39 | YP_005227114.1 | -
Malic enzyme (NADP) | L-Malate + Nicotinamide adenine dinucleotide phosphate -> CO2 + Nicotinamide adenine dinucleotide phosphate - reduced + Pyruvate | cytosol | 1.1.1.40 | YP_005228167.1 | -
Inorganic diphosphatase | H2O + Diphosphate -> H+ + 2 Phosphate | cytosol | 3.6.1.1 | YP_005224763.1 or YP_005227121.1 or YP_005228200.1 or YP_005228481.1 | -
Inorganic triphosphatase | H2O + Inorganic triphosphate -> H+ + Phosphate + Diphosphate | cytosol | 3.6.1.25 | YP_005228200.1 or YP_005228481.1 | -
Phosphoenolpyruvate carboxylase | CO2 + H2O + Phosphoenolpyruvate -> H+ + Oxaloacetate + Phosphate | cytosol | 4.1.1.31 | YP_005224398.1 | -
Phosphoenolpyruvate carboxykinase | ATP + Oxaloacetate -> ADP + CO2 + Phosphoenolpyruvate | cytosol | 4.1.1.49 | YP_005227589.1 or YP_005229225.1 | -

Genes: YP_005224530.1, YP_005224529.1, YP_005227114.1, YP_005228167.1, YP_005224763.1, YP_005227121.1, YP_005228200.1, YP_005228481.1, YP_005224398.1, YP_005227589.1, YP_005229225.1

Subsystem: Anaplerotic Reactions